EMBL GEMs Arsenophonus symbiont of Lipoptena fortisetosa CB: Exchange and demand reactions
Organism: Arsenophonus symbiont of Lipoptena fortisetosa CB
209 reactions.

Boundary reactions, extracellular space, both ways: D-Glucose; H2O; 2',3'-Cyclic AMP; 2',3'-Cyclic CMP; 2',3'-Cyclic GMP; 2',3'-Cyclic UMP; Meso-2,6-Diaminoheptanedioate; H+; 2-Phosphoglycolate; 3,4-Dihydroxyphenylacetaldehyde; L-Leucine; 3'-AMP; 3'-cmp; 3'-GMP; L-alanine-D-glutamate-meso-2,6-diaminoheptanedioate; 3-Phospho-D-glycerate; 3'-UMP; 4-Hydroxybenzoate; 4-Hydroxyphenylacetaldehyde; L-Alanine; Chloride; L-alanine-D-glutamate-meso-2,6-diaminoheptanedioate-D-alanine; 5-Dehydro-D-gluconate; L-Arabinose; 4-Aminobutanoate; Acetoacetate; Acetaldehyde; N-Acetyl-D-galactosamine 1-phosphate; N-Acetyl-D-galactosamine; N-Acetyl-D-glucosamine 1-phosphate; N-Acetyl-D-glucosamine; Acetate; Choline; Phosphate; Ammonium; Adenine; Agmatine; 2-Oxoglutarate; L-Malate; D-Alanyl-D-alanine; L-Asparagine; L-Cysteine; D-Alanine; L-Glutamine; Glycine; L-Serine; L-Threonine; L-Arginine; Cys-Gly; N-Acetyl-D-glucosamine(anhydrous)N-Acetylmuramic acid; D Arabinose; Aerobactin minus Fe3; Aerobactin; Fe3+; L-Lysine; Ornithine; L-Aspartate; L-Phenylalanine; Arsenite; Arsenate; Potassium; L-Proline; Beta-Alanine; Methanol; Butyrate (n-C4:0); Calcium; N,N'-diacetylchitobiose; Magnesium; Mn2+; Co2+; Zinc; Succinate; Formate; Cold adapted KDO(2)-lipid (A); CMP; CO2; Core oligosaccharide lipid A; Cytosine; Cu2+; Cu+; Hydrogen cyanide; O2; L-Glutamate; Cytidine; Deoxyinosine; 2-Dehydro-3-deoxy-D-gluconate; DGMP; Deoxyguanosine; DIMP; D-Lactate; Dimethyl sulfide; Dimethyl sulfoxide; Dopamine; D-Serine; DTMP; Phosphoethanolamine KDO(2)-lipid (A); D-Galacturonate; Ethanolamine; Ethanol; H2; D-Fructose 6-phosphate; Formaldehyde; Fe2+; Folate; D-Fructose; D-Fructuronate; L-Fucose; Fumarate; D-Glucose 1-phosphate; Sn-Glycero-3-phosphocholine; Sn-Glycero-3-phosphoethanolamine; Glycerophosphoglycerol; Sn-Glycero-3-phospho-1-inositol; Glycerophosphoserine; D-Glucose 6-phosphate; Alpha-D-Galactose 1-phosphate; D-Galactose; Beta D-Galactose; Galactitol; D-Glucosamine 6-phosphate; GDP; Reduced glutathione; D-Gluconate; D-Glucarate; D-Glucuronate 1-phosphate; D-Glucuronate; Glycerol 3-phosphate; D-Glyceraldehyde; Glycine betaine; Glycerol 2-phosphate; (R)-Glycerate; Glycolate; Glycerol; GMP; Guanosine; Hydrogen peroxide; GTP; Guanine; Hydrogen sulfide; L-Histidine; L-Homoserine; Hypoxanthine; Hexanoate (n-C6:0); L-Isoleucine; Indole; Myo-Inositol; KDO(2)-lipid IV(A); Lactose; KDO(2)-lipid (A); L-Lactate.
Boundary reactions, extracellular space, both ways: Melibiose; L-Methionine; S-Methyl-L-methionine; Nitrous oxide; Nicotinate; NMN; Nitrite; UMP; Nitrate; Nitric oxide; Oxaloacetate; Orotate; Phenylacetaldehyde; Phenethylamine; (R)-Pantothenate; Propanal; Propionate (n-C3:0); Phenylpropanoate; Phosphonate; L-Prolinylglycine; Putrescine; Pyruvate; Quinate; UDPglucose; Sulfate; L-Tryptophan; L-Tyrosine; L-Valine; Alpha-D-Ribose 5-phosphate; Raffinose; Spermidine; Thiocyanate; UDPgalactose; Urea; D-Ribose; Shikimate; Sulfite; Sulfur; Sucrose; D-tartrate; L-tartrate; Tetrathionate; Thiamin; Thymidine; Trimethylamine; Trimethylamine N-oxide; Toluene; Trehalose; Thiosulfate; Tyramine; Phosphotyrosine; UDP-D-glucuronate; Uracil; Xanthine; Xanthosine 5'-phosphate; Xanthosine.
Boundary reactions, cytosol, leaves the system: 2-Octaprenyl-6-hydroxyphenol; 5'-deoxyribose; Lipoate (protein bound).